One subsystem of RA9 (SystemsBioinformatics/pub-data), a genome-scale metabolic model of Pseudomonas putida KT2440: 6 reactions and 9 genes.

1. GTP 3',8'-cyclase, EC 4.1.99.22
   A(H2) + GTP + S-adenosyl-L-methionine => an oxidized electron carrier + 5'-deoxyadenosine + (8S)-3',8-cyclo-7,8-dihydroguanosine 5'-triphosphate + L-methionine + H+  (system)
   Genes: PP_1969 or PP_2482 or PP_4597

2. cyclic pyranopterin monophosphate synthase, EC 4.6.1.17
   (8S)-3',8-cyclo-7,8-dihydroguanosine 5'-triphosphate => diphosphate + cyclic pyranopterin phosphate  (system)
   Genes: PP_1292

3. molybdopterin synthase, EC 2.8.1.12
   cyclic pyranopterin phosphate + 2 Thiocarboxylated-MPT-synthases + H2O => molybdopterin + 2 MPT-Synthases + 4 H+  (system)
   Genes: PP_1294

4. molybdopterin-synthase adenylyltransferase, EC 2.7.7.80
   ATP + MPT-Synthases + H+ => Carboxyadenylated-MPT-synthases + diphosphate  (system)
   Genes: PP_0735

5. cysteine desulfurase;L-cysteine:[protein cysteine] sulfurtransferase, EC 2.8.1.7
   L-cysteine + -Cys- => L-alanine + C15812  (system)
   Genes: PP_0842 or PP_2435

6. molybdopterin molybdotransferase, EC 2.10.1.1
   molybdate + molybdopterin adenine dinucleotide + H+ => AMP + MoO2-molybdopterin cofactor + H2O  (system)
   Genes: PP_2123

Genes: PP_1294, PP_1969, PP_2482, PP_4597, PP_0842, PP_2435, PP_0735, PP_2123, PP_1292

Subsystem: molybdenum cofactor biosynthesis